A KEGG organism pathway
Organism: Sphingomonas sp. NIC1 (Prokaryotes > Bacteria > Alphaproteobacteria > Sphingomonas)
Genes are placed on KEGG's reference pathway by orthology. The organism may not use every step.

[Reaction sequence 1]
(1) Phosphatidate => CDP-diacylglycerol. CTP + Phosphatidate <=> Diphosphate + CDP-diacylglycerol (R01799, EC 2.7.7.41). Catalysed by phosphatidate cytidylyltransferase: A7E77_13490.
(2) CDP-diacylglycerol => Phosphatidylserine. CDP-diacylglycerol + L-Serine <=> CMP + Phosphatidylserine (R01800, EC 2.7.8.8). Catalysed by CDP-diacylglycerol---serine O-phosphatidyltransferase: A7E77_02165, A7E77_15755.
(3) Phosphatidylserine => Phosphatidylethanolamine. Phosphatidylserine <=> Phosphatidylethanolamine + CO2 (R02055, EC 4.1.1.65). Catalysed by phosphatidylserine decarboxylase: A7E77_15760.

[Further reactions]
1,2-Diacyl-sn-glycerol => Diacylglycerylhomoserine. 1,2-Diacyl-sn-glycerol + S-Adenosyl-L-methionine <=> Diacylglycerylhomoserine + 5'-Methylthioadenosine (R09072). Catalysed by S-adenosylmethionine-diacylglycerol 3-amino-3-carboxypropyl transferase: A7E77_15210.
Diacylglycerylhomoserine => Diacylglyceryl-N,N,N-trimethylhomoserine. Diacylglycerylhomoserine + 3 S-Adenosyl-L-methionine <=> Diacylglyceryl-N,N,N-trimethylhomoserine + 3 S-Adenosyl-L-homocysteine (R09073). Catalysed by S-adenosylmethionine-diacylgycerolhomoserine-N-methlytransferase: A7E77_15205.
sn-Glycero-3-phosphocholine => sn-Glycerol 3-phosphate + Choline. sn-Glycero-3-phosphocholine + H2O <=> Choline + sn-Glycerol 3-phosphate (R01030, EC 3.1.4.46). Catalysed by glycerophosphoryl diester phosphodiesterase: A7E77_00675, A7E77_03860.
sn-Glycerol 3-phosphate <=> Glycerone phosphate. sn-Glycerol 3-phosphate + NAD+ <=> Glycerone phosphate + NADH + H+ (R00842, EC 1.1.1.94). Catalysed by glycerol-3-phosphate dehydrogenase (NAD(P)+): A7E77_06755.
1-Acyl-sn-glycerol 3-phosphate => Phosphatidate. Phosphatidate + CoA <=> 1-Acyl-sn-glycerol 3-phosphate + Acyl-CoA (R02241, EC 2.3.1.51). Catalysed by 1-acyl-sn-glycerol-3-phosphate acyltransferase: A7E77_07440.
sn-Glycerol 3-phosphate <=> Glycerone phosphate. sn-Glycerol 3-phosphate + NADP+ <=> Glycerone phosphate + NADPH + H+ (R00844, EC 1.1.1.94). Catalysed by glycerol-3-phosphate dehydrogenase (NAD(P)+): A7E77_06755.
sn-Glycerol 3-phosphate => 1-Acyl-sn-glycerol 3-phosphate. Acyl phosphate + sn-Glycerol 3-phosphate <=> 1-Acyl-sn-glycerol 3-phosphate + Orthophosphate (R12241, EC 2.3.1.275). Catalysed by acyl phosphate:glycerol-3-phosphate acyltransferase: A7E77_08590.
sn-Glycero-3-phosphoethanolamine => Ethanolamine + sn-Glycerol 3-phosphate. sn-Glycero-3-phosphoethanolamine + H2O <=> Ethanolamine + sn-Glycerol 3-phosphate (R01470, EC 3.1.4.46). Catalysed by glycerophosphoryl diester phosphodiesterase: A7E77_00675, A7E77_03860.
CDP-diacylglycerol => Phosphatidylglycerophosphate. CDP-diacylglycerol + sn-Glycerol 3-phosphate <=> CMP + Phosphatidylglycerophosphate (R01801, EC 2.7.8.5). Catalysed by CDP-diacylglycerol---glycerol-3-phosphate 3-phosphatidyltransferase: A7E77_11160.
Phosphatidylglycerol => Cardiolipin. 2 Phosphatidylglycerol <=> Cardiolipin + Glycerol (R07390, EC 2.7.8.-). Catalysed by cardiolipin synthase A/B: A7E77_05980.

[Other genes on the map]
A7E77_05475: lysophospholipase [K01048; EC 3.1.1.5]

Name of this pathway: Glycerophospholipid metabolism - Sphingomonas sp. NIC1
KEGG pathway snj00564
Class: Metabolism > Lipid metabolism

[Modules complete in this genome]
Phosphatidylethanolamine (PE) biosynthesis, PA => PS => PE (M00093)
